One subsystem of AGORA2 Staphylococcus aureus subsp aureus IS 105, a genome-scale metabolic model of Staphylococcus aureus subsp aureus IS 105, version 2.01: 160 reactions and 22 genes (part 1 of 2).

1. 14-methyl-hexa-decanoyl-ACP[acyl-carrier-protein] transferase, EC 2.3.1.180
   14-methyl-hexa-decanoyl-ACP + Coenzyme A ⇌ acyl carrier protein + fa12coa,Anteiso-C17:0 CoA Anteisoheptadecanoyl-CoA  (cytosol)
   Genes: IS105_RS05840
   MetaNetX MNXR53361

2. 2-methylbutanoyl-CoA[acyl-carrier-protein] transferase, EC 2.3.1.180
   2-methylbutanoyl-CoA(4-) + acyl carrier protein ⇌ 2-methylbutanoyl-ACP,2-methylbutyryl-ACP + Coenzyme A  (cytosol)
   Genes: IS105_RS05840
   MetaNetX MNXR53357

3. 12-methyl-tetra-decanoyl-ACP[acyl-carrier-protein] transferase, EC 2.3.1.180
   12-methyl-tetra-decanoyl-ACP + Coenzyme A ⇌ acyl carrier protein + fa4coa,Anteiso-C15:0 CoA Anteisopentadecanoyl-CoA  (cytosol)
   Genes: IS105_RS05840
   MetaNetX MNXR53360

4. 2-methylpropionyl-CoA[acyl-carrier-protein] transferase, EC 2.3.1.180
   acyl carrier protein + isobutyryl-CoA(4-) ⇌ 2-methylpropionyl-ACP,isobutyryl-ACP + Coenzyme A  (cytosol)
   Genes: IS105_RS05840
   MetaNetX MNXR53359

5. 14-methyl-pentadecanoyl-ACP[acyl-carrier-protein] transferase, EC 2.3.1.180
   14-methyl-pentadecanoyl-ACP + Coenzyme A ⇌ acyl carrier protein + fa6coa,Iso-C16:0 CoA Isohexadecanoyl-CoA  (cytosol)
   Genes: IS105_RS05840
   MetaNetX MNXR53365

6. 15-methyl-hexa-decanoyl-ACP[acyl-carrier-protein] transferase, EC 2.3.1.180
   15-methyl-hexa-decanoyl-ACP + Coenzyme A ⇌ acyl carrier protein + fa11coa, Iso-C17:0 CoA Isoheptadecanoyl-CoA  (cytosol)
   Genes: IS105_RS05840
   MetaNetX MNXR53363

7. 13-methyl-tetra-decanoyl-ACP[acyl-carrier-protein] transferase, EC 2.3.1.180
   13-methyl-tetra-decanoyl-ACP + Coenzyme A ⇌ acyl carrier protein + fa3coa,Iso-C15:0 CoA Isopentadecanoyl-CoA  (cytosol)
   Genes: IS105_RS05840
   MetaNetX MNXR53362

8. 12-methyl-tridecanoyl-ACP[acyl-carrier-protein] transferase, EC 2.3.1.180
   12-methyl-tridecanoyl-ACP + Coenzyme A ⇌ acyl carrier protein + fa1coa,Iso-C14:0 CoA Isotetradecanoyl-CoA  (cytosol)
   Genes: IS105_RS05840
   MetaNetX MNXR53364

9. 3-methylbutanoyl-CoA[acyl-carrier-protein] transferase, EC 2.3.1.180
   acyl carrier protein + Isovaleryl-CoA ⇌ 3-methylbutanoyl-ACP,isovaleryl-ACP + Coenzyme A  (cytosol)
   Genes: IS105_RS05840
   MetaNetX MNXR53358

10. hexadecanoyl-ACP[acyl-carrier-protein] transferase, EC 2.3.1.180
   Coenzyme A + Palmitoyl-ACP (n-C16:0ACP) ⇌ acyl carrier protein + Palmitoyl-CoA (n-C16:0CoA)  (cytosol)
   Genes: IS105_RS05840
   MetaNetX MNXR78083

11. stearyl-ACP[acyl-carrier-protein] transferase, EC 2.3.1.180
   Coenzyme A + Octadecanoyl-ACP (n-C18:0ACP) ⇌ acyl carrier protein + Stearoyl-CoA (n-C18:0CoA)  (cytosol)
   Genes: IS105_RS05840
   MetaNetX MNXR53368

12. tetradecanoyl-ACP[acyl-carrier-protein] transferase, EC 2.3.1.180
   Coenzyme A + Myristoyl-ACP (n-C14:0ACP) ⇌ acyl carrier protein + Tetradecanoyl-CoA (n-C14:0CoA)  (cytosol)
   Genes: IS105_RS05840
   MetaNetX MNXR53366

13. myristoyl-1-acylglycerol-3-phosphate O-acyltransferase, EC 2.3.1.51
   1-tetradecanoyl-sn-glycerol 3-phosphate + Tetradecanoyl-CoA (n-C14:0CoA) → Coenzyme A + 1,2-ditetradecanoyl-sn-glycerol 3-phosphate  (cytosol)
   Genes: IS105_RS06225
   MetaNetX MNXR94333

14. CDP-diacylglycerol synthetase (n-C14:0), EC 2.7.7.41
   CTP + proton + 1,2-ditetradecanoyl-sn-glycerol 3-phosphate → CDP-1,2-ditetradecanoylglycerol + Diphosphate  (cytosol)
   Genes: IS105_RS11835
   MetaNetX MNXR82152

15. Phosphatidylglycerol synthase (n-C14:0), EC 2.7.8.5
   CDP-1,2-ditetradecanoylglycerol + Glycerol 3-phosphate → CMP + proton + Phosphatidylglycerophosphate (ditetradecanoyl, n-C14:0)  (cytosol)
   Genes: IS105_RS06050
   MetaNetX MNXR69693

16. stearoyl-1-acylglycerol-3-phosphate O-acyltransferase, EC 2.3.1.51
   1-octadecanoyl-sn-glycerol 3-phosphate + Stearoyl-CoA (n-C18:0CoA) → Coenzyme A + 1,2-dioctadecanoyl-sn-glycerol 3-phosphate  (cytosol)
   Genes: IS105_RS06225
   MetaNetX MNXR94334

17. CDP-diacylglycerol synthetase (n-C18:0), EC 2.7.7.41
   CTP + proton + 1,2-dioctadecanoyl-sn-glycerol 3-phosphate → CDP-1,2-dioctadecanoylglycerol + Diphosphate  (cytosol)
   Genes: IS105_RS11835
   MetaNetX MNXR82154

18. Phosphatidylglycerol synthase (n-C18:0), EC 2.7.8.5
   CDP-1,2-dioctadecanoylglycerol + Glycerol 3-phosphate → CMP + proton + Phosphatidylglycerophosphate (dioctadecanoyl, n-C18:0)  (cytosol)
   Genes: IS105_RS06050
   MetaNetX MNXR69698

19. phosphatidylglycerol phosphate phosphatase (n-C18:0), EC 3.1.3.27
   Water + Phosphatidylglycerophosphate (dioctadecanoyl, n-C18:0) → Phosphatidylglycerol (dioctadecanoyl, n-C18:0) + hydrogenphosphate  (cytosol)
   MetaNetX MNXR69686

20. stearoyl-cardiolipin synthase, EC 2.7.8.-
   2 Phosphatidylglycerol (dioctadecanoyl, n-C18:0) ⇌ cardiolipin (tetraoctadecanoyl, n-C18:0) + Glycerol  (cytosol)
   Genes: IS105_RS08395 or IS105_RS15965
   MetaNetX MNXR80555

21. myristoyl-cardiolipin synthase, EC 2.7.8.-
   2 Phosphatidylglycerol (ditetradecanoyl, n-C14:0) ⇌ cardiolipin (tetratetradecanoyl, n-C14:0) + Glycerol  (cytosol)
   Genes: IS105_RS15965 or IS105_RS08395
   MetaNetX MNXR94338

22. palmitoyl-cardiolipin synthase, EC 2.7.8.-
   2 Phosphatidylglycerol (dihexadecanoyl, n-C16:0) ⇌ cardiolipin (tetrahexadecanoyl, n-C16:0) + Glycerol  (cytosol)
   Genes: IS105_RS08395 or IS105_RS15965
   MetaNetX MNXR80553

23. anteisopentadecanoyl-cardiolipin synthase, EC 2.7.8.-
   2 Phosphatidylglycerol (12-methyl-tetradecanoyl, anteiso-C15) ⇌ cardiolipin (12-methyl-tetradecanoyl, anteiso-C15) + Glycerol  (cytosol)
   Genes: IS105_RS08395 or IS105_RS15965
   MetaNetX MNXR80560

24. anteisoheptadecanoyl-cardiolipin synthase, EC 2.7.8.-
   2 Phosphatidylglycerol (14-methyl-hexadecanoyl, anteiso-C17) ⇌ cardiolipin (14-methyl-hexadecanoyl, anteiso-C17) + Glycerol  (cytosol)
   Genes: IS105_RS15965 or IS105_RS08395
   MetaNetX MNXR80557

25. isotetradecanoyl-cardiolipin synthase, EC 2.7.8.-
   2 Phosphatidylglycerol (12-methyltridecanoyl, iso-C14) ⇌ cardiolipin (12-methyl-tridecanoyl, iso-C14) + Glycerol  (cytosol)
   Genes: IS105_RS15965 or IS105_RS08395
   MetaNetX MNXR80558

26. isopentadecanoyl-cardiolipin synthase, EC 2.7.8.-
   2 Phosphatidylglycerol (13-methyltetradecanoyl, iso-C15) ⇌ cardiolipin (13-methyl-tetradecanoyl, iso-C15) + Glycerol  (cytosol)
   Genes: IS105_RS15965 or IS105_RS08395
   MetaNetX MNXR80559

27. isohexadecanoyl-cardiolipin synthase, EC 2.7.8.-
   2 Phosphatidylglycerol (14-methylpentadecanoyl, iso-C16) ⇌ cardiolipin (14-methyl-pentadecanoyl, iso-C16) + Glycerol  (cytosol)
   Genes: IS105_RS08395 or IS105_RS15965
   MetaNetX MNXR80561

28. isoheptadecanoyl-cardiolipin synthase, EC 2.7.8.-
   2 Phosphatidylglycerol (15-methyl-hexadecanoyl, iso-C17) ⇌ cardiolipin (15-methyl-hexadecanoyl, iso-C17) + Glycerol  (cytosol)
   Genes: IS105_RS15965 or IS105_RS08395
   MetaNetX MNXR80556

29. Glycerol Kinase, EC 2.7.1.30
   ATP + Glycerol → ADP + Glycerol 3-phosphate + proton  (cytosol)
   Genes: IS105_RS05960
   Rhea 21647; KEGG R00847; MetaNetX MNXR100348

30. glycerol-3-phosphate acyltransferase (C12:0), EC 2.3.1.15
   Dodecanoyl-ACP (n-C12:0ACP) + Glycerol 3-phosphate → 1-acyl-sn-glycerol 3-phosphate(2-) + acyl carrier protein  (cytosol)
   Genes: IS105_RS05835 and IS105_RS15765
   MetaNetX MNXR55513

31. 1-tetradecanoyl-sn-glycerol 3-phosphate O-acyltransferase (n-C12:0), EC 2.3.1.51
   1-acyl-sn-glycerol 3-phosphate(2-) + Dodecanoyl-ACP (n-C12:0ACP) → acyl carrier protein + 1,2-didodecanoyl-sn-glycerol 3-phosphate  (cytosol)
   Genes: IS105_RS06225
   MetaNetX MNXR68311

32. CDP-diacylglycerol synthetase (n-C12:0), EC 2.7.7.41
   CTP + proton + 1,2-didodecanoyl-sn-glycerol 3-phosphate → CDP-1,2-didodecanoylglycerol + Diphosphate  (cytosol)
   Genes: IS105_RS11835
   MetaNetX MNXR68647

33. Phosphatidylglycerol synthase (n-C12:0), EC 2.7.8.5
   CDP-1,2-didodecanoylglycerol + Glycerol 3-phosphate → CMP + proton + Phosphatidylglycerophosphate (didodecanoyl, n-C12:0)  (cytosol)
   Genes: IS105_RS06050
   MetaNetX MNXR69692

34. Lysophospholipase L1 (2-acylglycerophosphotidate, n-C12:0), EC 3.1.1.5
   1-acyl-sn-glycerol 3-phosphate(2-) + Water → laurate + Glycerol 3-phosphate + proton  (cytosol)
   Genes: IS105_RS05440 or IS105_RS05950
   MetaNetX MNXR3269

35. glycerol-3-phosphate acyltransferase (C14:0), EC 2.3.1.15
   Glycerol 3-phosphate + Myristoyl-ACP (n-C14:0ACP) → 1-tetradecanoyl-sn-glycerol 3-phosphate + acyl carrier protein  (cytosol)
   Genes: IS105_RS15765 and IS105_RS05835
   MetaNetX MNXR69065

36. 1-tetradecanoyl-sn-glycerol 3-phosphate O-acyltransferase (n-C14:0), EC 2.3.1.51
   1-tetradecanoyl-sn-glycerol 3-phosphate + Myristoyl-ACP (n-C14:0ACP) → acyl carrier protein + 1,2-ditetradecanoyl-sn-glycerol 3-phosphate  (cytosol)
   Genes: IS105_RS06225
   MetaNetX MNXR81582

37. Lysophospholipase L1 (2-acylglycerophosphotidate, n-C14:0), EC 3.1.1.5
   1-tetradecanoyl-sn-glycerol 3-phosphate + Water → Glycerol 3-phosphate + proton + tetradecanoate (n-C14:0)  (cytosol)
   Genes: IS105_RS05440 or IS105_RS05950
   MetaNetX MNXR3270

38. glycerol-3-phosphate acyltransferase (C14:1), EC 2.3.1.15
   Glycerol 3-phosphate + cis-tetradec-7-enoyl-[acyl-carrier protein] (n-C14:1) → 1-tetradec-7-enoyl-sn-glycerol 3-phosphate + acyl carrier protein  (cytosol)
   Genes: IS105_RS15765 and IS105_RS05835
   MetaNetX MNXR69066

39. 1-tetradec-7-enoyl-sn-glycerol 3-phosphate O-acyltransferase (n-C14:1), EC 2.3.1.51
   1-tetradec-7-enoyl-sn-glycerol 3-phosphate + cis-tetradec-7-enoyl-[acyl-carrier protein] (n-C14:1) → acyl carrier protein + 1,2-ditetradec-7-enoyl-sn-glycerol 3-phosphate  (cytosol)
   Genes: IS105_RS06225
   MetaNetX MNXR68313

40. CDP-diacylglycerol synthetase (n-C14:1), EC 2.7.7.41
   CTP + proton + 1,2-ditetradec-7-enoyl-sn-glycerol 3-phosphate → CDP-1,2-ditetradec-7-enoylglycerol + Diphosphate  (cytosol)
   Genes: IS105_RS11835
   MetaNetX MNXR68649

41. Phosphatidylglycerol synthase (n-C14:1), EC 2.7.8.5
   CDP-1,2-ditetradec-7-enoylglycerol + Glycerol 3-phosphate → CMP + proton + Phosphatidylglycerophosphate (ditetradec-7-enoyl, n-C14:1)  (cytosol)
   Genes: IS105_RS06050
   MetaNetX MNXR69694

42. Lysophospholipase L1 (2-acylglycerophosphotidate, n-C14:1), EC 3.1.1.5
   1-tetradec-7-enoyl-sn-glycerol 3-phosphate + Water → Glycerol 3-phosphate + proton + tetradecenoate (n-C14:1)  (cytosol)
   Genes: IS105_RS05440 or IS105_RS05950
   MetaNetX MNXR69333

43. glycerol-3-phosphate acyltransferase (C16:0), EC 2.3.1.15
   Glycerol 3-phosphate + Palmitoyl-ACP (n-C16:0ACP) → 1-hexadecanoyl-sn-glycerol 3-phosphate + acyl carrier protein  (cytosol)
   Genes: IS105_RS05835 and IS105_RS15765
   MetaNetX MNXR69067

44. palmitoyl-1-acylglycerol-3-phosphate O-acyltransferase, EC 2.3.1.51
   1-hexadecanoyl-sn-glycerol 3-phosphate + Palmitoyl-CoA (n-C16:0CoA) → Coenzyme A + 1,2-dihexadecanoyl-sn-glycerol 3-phosphate  (cytosol)
   Genes: IS105_RS06225
   MetaNetX MNXR94332

45. CDP-diacylglycerol synthetase (n-C16:0), EC 2.7.7.41
   CTP + proton + 1,2-dihexadecanoyl-sn-glycerol 3-phosphate → CDP-1,2-dihexadecanoylglycerol + Diphosphate  (cytosol)
   Genes: IS105_RS11835
   MetaNetX MNXR82153

46. Phosphatidylglycerol synthase (n-C16:0), EC 2.7.8.5
   CDP-1,2-dihexadecanoylglycerol + Glycerol 3-phosphate → CMP + proton + Phosphatidylglycerophosphate (dihexadecanoyl, n-C16:0)  (cytosol)
   Genes: IS105_RS06050
   MetaNetX MNXR69695

47. 1-hexadecanoyl-sn-glycerol 3-phosphate O-acyltransferase (n-C16:0), EC 2.3.1.51
   1-hexadecanoyl-sn-glycerol 3-phosphate + Palmitoyl-ACP (n-C16:0ACP) → acyl carrier protein + 1,2-dihexadecanoyl-sn-glycerol 3-phosphate  (cytosol)
   Genes: IS105_RS06225
   MetaNetX MNXR81583

48. Lysophospholipase L1 (2-acylglycerophosphotidate, n-C16:0), EC 3.1.1.5
   1-hexadecanoyl-sn-glycerol 3-phosphate + Water → Glycerol 3-phosphate + proton + Hexadecanoate (n-C16:0)  (cytosol)
   Genes: IS105_RS05440 or IS105_RS05950
   MetaNetX MNXR69334

49. glycerol-3-phosphate acyltransferase (C16:1), EC 2.3.1.15
   Glycerol 3-phosphate + cis-hexadec-9-enoyl-[acyl-carrier protein] (n-C16:1) → 1-hexadec-9-enoyl-sn-glycerol 3-phosphate + acyl carrier protein  (cytosol)
   Genes: IS105_RS05835 and IS105_RS15765
   MetaNetX MNXR82925

50. 1-hexadec-7-enoyl-sn-glycerol 3-phosphate O-acyltransferase (n-C16:1), EC 2.3.1.51
   1-hexadec-9-enoyl-sn-glycerol 3-phosphate + cis-hexadec-9-enoyl-[acyl-carrier protein] (n-C16:1) → acyl carrier protein + 1,2-dihexadec-9-enoyl-sn-glycerol 3-phosphate  (cytosol)
   Genes: IS105_RS06225
   MetaNetX MNXR81585

51. CDP-diacylglycerol synthetase (n-C16:1), EC 2.7.7.41
   CTP + proton + 1,2-dihexadec-9-enoyl-sn-glycerol 3-phosphate → CDP-1,2-dihexadec-9-enoylglycerol + Diphosphate  (cytosol)
   Genes: IS105_RS11835
   MetaNetX MNXR68652

52. Phosphatidylglycerol synthase (n-C16:1), EC 2.7.8.5
   CDP-1,2-dihexadec-9-enoylglycerol + Glycerol 3-phosphate → CMP + proton + Phosphatidylglycerophosphate (dihexadec-9-enoyl, n-C16:1)  (cytosol)
   Genes: IS105_RS06050
   MetaNetX MNXR69697

53. Lysophospholipase L1 (2-acylglycerophosphotidate, n-C16:1), EC 3.1.1.5
   1-hexadec-9-enoyl-sn-glycerol 3-phosphate + Water → Glycerol 3-phosphate + proton + Hexadecenoate (n-C16:1)  (cytosol)
   Genes: IS105_RS05950 or IS105_RS05440
   MetaNetX MNXR80380

54. glycerol-3-phosphate acyltransferase (C18:0), EC 2.3.1.15
   Glycerol 3-phosphate + Octadecanoyl-ACP (n-C18:0ACP) → 1-octadecanoyl-sn-glycerol 3-phosphate + acyl carrier protein  (cytosol)
   Genes: IS105_RS05835 and IS105_RS15765
   MetaNetX MNXR82926

55. 1-octadecanoyl-sn-glycerol 3-phosphate O-acyltransferase (n-C18:0), EC 2.3.1.51
   1-octadecanoyl-sn-glycerol 3-phosphate + Octadecanoyl-ACP (n-C18:0ACP) → acyl carrier protein + 1,2-dioctadecanoyl-sn-glycerol 3-phosphate  (cytosol)
   Genes: IS105_RS06225
   MetaNetX MNXR81586

56. Phosphatidate phosphatase (n-C18:0), EC 3.1.3.4
   Water + 1,2-dioctadecanoyl-sn-glycerol 3-phosphate → 1,2-Diacyl-sn-glycerol (dioctadecanoyl, n-C18:0) + hydrogenphosphate  (cytosol)
   MetaNetX MNXR94236

57. diacylglycerol kinase (n-C18:0), EC 2.7.1.107
   1,2-Diacyl-sn-glycerol (dioctadecanoyl, n-C18:0) + ATP → ADP + proton + 1,2-dioctadecanoyl-sn-glycerol 3-phosphate  (cytosol)
   Genes: IS105_RS17340
   MetaNetX MNXR94183

58. Lysophospholipase L1 (2-acylglycerophosphotidate, n-C18:0), EC 3.1.1.5
   1-octadecanoyl-sn-glycerol 3-phosphate + Water → Glycerol 3-phosphate + proton + octadecanoate (n-C18:0)  (cytosol)
   Genes: IS105_RS05440 or IS105_RS05950
   MetaNetX MNXR69336

59. glycerol-3-phosphate acyltransferase (C18:1), EC 2.3.1.15
   Glycerol 3-phosphate + cis-octadec-11-enoyl-[acyl-carrier protein] (n-C18:1) → 1-octadec-11-enoyl-sn-glycerol 3-phosphate + acyl carrier protein  (cytosol)
   Genes: IS105_RS05835 and IS105_RS15765
   MetaNetX MNXR82928

60. 1-octadec-7-enoyl-sn-glycerol 3-phosphate O-acyltransferase (n-C18:1), EC 2.3.1.51
   1-octadec-11-enoyl-sn-glycerol 3-phosphate + cis-octadec-11-enoyl-[acyl-carrier protein] (n-C18:1) → acyl carrier protein + 1,2-dioctadec-11-enoyl-sn-glycerol 3-phosphate  (cytosol)
   Genes: IS105_RS06225
   MetaNetX MNXR81588

61. CDP-diacylglycerol synthetase (n-C18:1), EC 2.7.7.41
   CTP + proton + 1,2-dioctadec-11-enoyl-sn-glycerol 3-phosphate → CDP-1,2-dioctadec-11-enoylglycerol + Diphosphate  (cytosol)
   Genes: IS105_RS11835
   MetaNetX MNXR68654

62. Phosphatidylglycerol synthase (n-C18:1), EC 2.7.8.5
   CDP-1,2-dioctadec-11-enoylglycerol + Glycerol 3-phosphate → CMP + proton + Phosphatidylglycerophosphate (dioctadec-11-enoyl, n-C18:1)  (cytosol)
   Genes: IS105_RS06050
   MetaNetX MNXR69699

63. Lysophospholipase L1 (2-acylglycerophosphotidate, n-C18:1), EC 3.1.1.5
   1-octadec-11-enoyl-sn-glycerol 3-phosphate + Water → Glycerol 3-phosphate + proton + octadecenoate (n-C18:1)  (cytosol)
   Genes: IS105_RS05950 or IS105_RS05440
   MetaNetX MNXR69337

64. anteisopentadecanoyl-glycerol-3-phosphate O-acyltransferase, EC 2.3.1.15
   fa4coa,Anteiso-C15:0 CoA Anteisopentadecanoyl-CoA + Glycerol 3-phosphate + proton → 1-anteisopentadecanoyl-sn-glycerol 3-phosphate (12-methyl-tetradecanoyl, anteiso-C15) + Coenzyme A  (cytosol)
   Genes: IS105_RS05835 and IS105_RS15765
   MetaNetX MNXR28666

65. anteisopentadecanoyl-1-acylglycerol-3-phosphate O-acyltransferase, EC 2.3.1.51
   1-anteisopentadecanoyl-sn-glycerol 3-phosphate (12-methyl-tetradecanoyl, anteiso-C15) + fa4coa,Anteiso-C15:0 CoA Anteisopentadecanoyl-CoA → Coenzyme A + proton + 1,2-dianteisopentadecanoyl-sn-glycerol 3-phosphate (12-methyl-tetradecanoyl, anteiso-C15)  (cytosol)
   Genes: IS105_RS06225
   MetaNetX MNXR28675

66. anteisopentadecanoyl-phosphatidate cytidylyltransferase, EC 2.7.7.41
   CTP + proton + 1,2-dianteisopentadecanoyl-sn-glycerol 3-phosphate (12-methyl-tetradecanoyl, anteiso-C15) → CDP-1,2-dianteisopentadecanoylglycerol (12-methyl-tetradecanoyl, anteiso-C15) + Diphosphate  (cytosol)
   Genes: IS105_RS11835
   MetaNetX MNXR80505

67. anteisopentadecanoyl-CDPdiacylglycerolsn-glycerol-3-phosphate 3-phosphatidyltransferase, EC 2.7.8.5
   CDP-1,2-dianteisopentadecanoylglycerol (12-methyl-tetradecanoyl, anteiso-C15) + Glycerol 3-phosphate → CMP + proton + Phosphatidylglycerophosphate (12-methyl-tetradecanoyl, anteiso-C15)  (cytosol)
   Genes: IS105_RS06050
   MetaNetX MNXR28720

68. anteisoheptadecanoyl-glycerol-3-phosphate O-acyltransferase, EC 2.3.1.15
   fa12coa,Anteiso-C17:0 CoA Anteisoheptadecanoyl-CoA + Glycerol 3-phosphate → 1-anteisoheptadecanoyl-sn-glycerol 3-phosphate (14-methyl-hexadecanoyl, anteiso-C17) + Coenzyme A  (cytosol)
   Genes: IS105_RS05835 and IS105_RS15765
   MetaNetX MNXR28663

69. anteisoheptadecanoyl-1-acylglycerol-3-phosphate O-acyltransferase, EC 2.3.1.51
   1-anteisoheptadecanoyl-sn-glycerol 3-phosphate (14-methyl-hexadecanoyl, anteiso-C17) + fa12coa,Anteiso-C17:0 CoA Anteisoheptadecanoyl-CoA → Coenzyme A + 1,2-dianteisoheptadecanoyl-sn-glycerol 3-phosphate (14-methyl-hexadecanoyl, anteiso-C17)  (cytosol)
   Genes: IS105_RS06225
   MetaNetX MNXR28671

70. anteisoheptadecanoyl-phosphatidate cytidylyltransferase, EC 2.7.7.41
   CTP + proton + 1,2-dianteisoheptadecanoyl-sn-glycerol 3-phosphate (14-methyl-hexadecanoyl, anteiso-C17) → CDP-1,2-dianteisoheptadecanoylglycerol (14-methyl-hexadecanoyl, anteiso-C17) + Diphosphate  (cytosol)
   Genes: IS105_RS11835
   MetaNetX MNXR80502

71. anteisoheptadecanoyl-CDPdiacylglycerolsn-glycerol-3-phosphate 3-phosphatidyltransferase, EC 2.7.8.5
   CDP-1,2-dianteisoheptadecanoylglycerol (14-methyl-hexadecanoyl, anteiso-C17) + Glycerol 3-phosphate → CMP + proton + Phosphatidylglycerophosphate (14-methyl-hexadecanoyl, anteiso-C17)  (cytosol)
   Genes: IS105_RS06050
   MetaNetX MNXR28717

72. anteisoheptadecanoyl-Phosphatidylglycerophosphate phosphohydrolase, EC 3.1.3.27
   Water + Phosphatidylglycerophosphate (14-methyl-hexadecanoyl, anteiso-C17) → Phosphatidylglycerol (14-methyl-hexadecanoyl, anteiso-C17) + hydrogenphosphate  (cytosol)
   MetaNetX MNXR28723

73. anteisoheptadecanoyl-CDPdiacylglycerol-serine O-phosphatidyltransferase, EC 2.7.8.8
   CDP-1,2-dianteisoheptadecanoylglycerol (14-methyl-hexadecanoyl, anteiso-C17) + L-serine → CMP + proton + Phosphatidylserine (14-methyl-hexadecanoyl, anteiso-C17)  (cytosol)
   MetaNetX MNXR28684

74. anteisoheptadecanoyl-phosphatidylserine decarboxylase, EC 4.1.1.65
   proton + Phosphatidylserine (14-methyl-hexadecanoyl, anteiso-C17) → Carbon dioxide + Phosphatidylethanolamine (14-methyl-hexadecanoyl, anteiso-C17)  (cytosol)
   MetaNetX MNXR28690

75. anteisoheptadecanoyl-phosphatidic acid phosphatase, EC 3.1.3.4
   Water + 1,2-dianteisoheptadecanoyl-sn-glycerol 3-phosphate (14-methyl-hexadecanoyl, anteiso-C17) → 1,2-Dianteisoheptadecanoyl-sn-glycerol + hydrogenphosphate  (cytosol)
   MetaNetX MNXR28696

76. anteisoheptadecanoyl-UDP-glucosyltransferase (monoglucosyl)
   1,2-Dianteisoheptadecanoyl-sn-glycerol + UDPglucose ⇌ proton + Monoglucosyl-1,2 dianteisoheptadecanoylglycerol + UDP  (cytosol)
   Genes: IS105_RS09580
   MetaNetX MNXR80529

77. anteisoheptadecanoyl-UDP-glucosyltransferase (diglucosyl)
   Monoglucosyl-1,2 dianteisoheptadecanoylglycerol + UDPglucose ⇌ Diglucosyl-1,2 dianteisoheptadecanoylglycerol + proton + UDP  (cytosol)
   Genes: IS105_RS09580
   MetaNetX MNXR80520

78. anteisoheptadecanoyl-Diacylglycerol kinase, EC 2.7.1.107
   1,2-Dianteisoheptadecanoyl-sn-glycerol + ATP → ADP + proton + 1,2-dianteisoheptadecanoyl-sn-glycerol 3-phosphate (14-methyl-hexadecanoyl, anteiso-C17)  (cytosol)
   Genes: IS105_RS17340
   MetaNetX MNXR28711

79. isotetradecanoyl-glycerol-3-phosphate O-acyltransferase, EC 2.3.1.15
   Glycerol 3-phosphate + proton + fa1coa,Iso-C14:0 CoA Isotetradecanoyl-CoA → 1-isotetradecanoyl-sn-glycerol 3-phosphate (12-methyl-tridecanoyl, iso-C14) + Coenzyme A  (cytosol)
   Genes: IS105_RS05835 and IS105_RS15765
   MetaNetX MNXR28664

80. isotetradecanoyl-1-acylglycerol-3-phosphate O-acyltransferase, EC 2.3.1.51
   1-isotetradecanoyl-sn-glycerol 3-phosphate (12-methyl-tridecanoyl, iso-C14) + fa1coa,Iso-C14:0 CoA Isotetradecanoyl-CoA → Coenzyme A + proton + 1,2-diisotetradecanoyl-sn-glycerol 3-phosphate (12-methyl-tridecanoyl, iso-C14)  (cytosol)
   Genes: IS105_RS06225
   MetaNetX MNXR28673

81. isotetradecanoyl-phosphatidate cytidylyltransferase, EC 2.7.7.41
   CTP + proton + 1,2-diisotetradecanoyl-sn-glycerol 3-phosphate (12-methyl-tridecanoyl, iso-C14) → CDP-1,2-diisotetradecanoylglycerol (12-methyl-tridecanoyl, iso-C14) + Diphosphate  (cytosol)
   Genes: IS105_RS11835
   MetaNetX MNXR80503

82. isotetradecanoyl-CDPdiacylglycerolsn-glycerol-3-phosphate 3-phosphatidyltransferase, EC 2.7.8.5
   CDP-1,2-diisotetradecanoylglycerol (12-methyl-tridecanoyl, iso-C14) + Glycerol 3-phosphate → CMP + proton + Phosphatidylglycerophosphate (12-methyltridecanoyl, iso-C14)  (cytosol)
   Genes: IS105_RS06050
   MetaNetX MNXR28718

Subsystem: Glycerophospholipid metabolism